SRR9275468.asm1 (Gibbons-Lab/2021_microbiome_course_data): Murein Recycling
Organism: an organism or community that the file does not name
30 reactions and 15 genes.
The model file names no subsystems; reactions are grouped by the subsystem or pathway that their identifiers have in BiGG, VMH, KEGG or MetaCyc, so a group may be only a fragment of its pathway.

1. D-alanine-D-alanine dipeptidase, EC 3.4.13.22
   D-Alanyl-D-alanine + H2O => 2 D-Alanine  (cytosol)
   Genes: k79_382_7

2. D alanine D alanine dipeptidase, EC 3.4.13.22
   D-Alanyl-D-alanine + H2O => 2 D-Alanine  (periplasm)
   Genes: k79_136_13

3. L-alanyl-gamma-glutamate epimerase, EC 5.1.1.20
   L-alanine-D-glutamate <=> L-alanine-L-glutamate  (cytosol)

4. L-alanyl-gamma-L-glutamate peptidase, EC 3.4.13.18
   L-alanine-L-glutamate + H2O => L-Alanine + L-Glutamate  (cytosol)
   Genes: k79_261_149

5. Murein D,D-endopeptidase (murein5px4p) (periplasm)
   H2O + Two disacharide linked murein units, pentapeptide crosslinked tetrapeptide (A2pm->D-ala) (middle of chain) => Two linked disacharide pentapeptide and tetrapeptide murein units (uncrosslinked, middle of chain)  (periplasm)
   Genes: k79_261_170 or k79_429_52

6. Murein D,D-endopeptidase (murein4px4px4p) (periplasm)
   H2O + Three disacharide linked murein units (tetrapeptide crosslinked tetrapeptide (A2pm->D-ala) & tetrapeptide corsslinked tetrapeptide (A2pm->D-ala)) (middle of chain) => Three disacharide linked murein units (tetrapeptide crosslinked tetrapeptide (A2pm->D-ala), one uncrosslinked tetrapaptide) (middle of chain)  (periplasm)
   Genes: k79_261_170 or k79_429_52

7. Murein lytic transglycosylase (murein4px4p4p) (periplasm)
   Three disacharide linked murein units (tetrapeptide crosslinked tetrapeptide (A2pm->D-ala), one uncrosslinked tetrapaptide) (middle of chain) => N-Acetyl-D-glucosamine(anhydrous)N-Acetylmuramyl-tetrapeptide + Two disacharide linked murein units, tetrapeptide corsslinked tetrapeptide (A2pm->D-ala) (middle of chain)  (periplasm)
   Genes: k79_135_9 or k79_241_59 or k79_261_167

8. N-Acetyl-D-glucosamine(anhydrous)N-Acetylmuramyl-tetrapeptide amidase (periplasm)
   N-Acetyl-D-glucosamine(anhydrous)N-Acetylmuramyl-tetrapeptide + H2O => L-alanine-D-glutamate-meso-2,6-diaminoheptanedioate-D-alanine + N-Acetyl-D-glucosamine(anhydrous)N-Acetylmuramic acid  (periplasm)
   Genes: k79_237_14

9. Tetrapeptide L,D-carboxypeptidase (periplasm)
   L-alanine-D-glutamate-meso-2,6-diaminoheptanedioate-D-alanine + H2O => L-alanine-D-glutamate-meso-2,6-diaminoheptanedioate + D-Alanine  (periplasm)
   Genes: k79_429_52

10. N-Acetyl-D-glucosamine(anhydrous)N-Acetylmuramyl-tetrapeptide L,D-carboxypeptidase (periplasmic)
   N-Acetyl-D-glucosamine(anhydrous)N-Acetylmuramyl-tetrapeptide + H2O => D-Alanine + N-Acetyl-D-glucosamine(anhydrous)N-Acetylmuramyl-tripeptide  (periplasm)
   Genes: k79_429_52

11. N-Acetyl-D-glucosamine(anhydrous)N-Acetylmuramyl-tripeptide amidase (periplasm)
   N-Acetyl-D-glucosamine(anhydrous)N-Acetylmuramyl-tripeptide + H2O => L-alanine-D-glutamate-meso-2,6-diaminoheptanedioate + N-Acetyl-D-glucosamine(anhydrous)N-Acetylmuramic acid  (periplasm)
   Genes: k79_237_14

12. GlcNAc-anhMurNAc tripeptide transport in via proton symport (periplasm)
   N-Acetyl-D-glucosamine(anhydrous)N-Acetylmuramyl-tripeptide [periplasm] + H+ [periplasm] => N-Acetyl-D-glucosamine(anhydrous)N-Acetylmuramyl-tripeptide [cytosol] + H+ [cytosol]

13. N-Acetyl-D-glucosamine(anhydrous)N-Acetylmuramyl-tripeptide amidase
   N-Acetyl-D-glucosamine(anhydrous)N-Acetylmuramyl-tripeptide + H2O => L-alanine-D-glutamate-meso-2,6-diaminoheptanedioate + N-Acetyl-D-glucosamine(anhydrous)N-Acetylmuramic acid  (cytosol)
   Genes: k79_237_14

14. UDP-N-acetylmuramate:L-alanyl-gamma-D-glutamyl-meso-diaminopimelate ligase
   L-alanine-D-glutamate-meso-2,6-diaminoheptanedioate + ATP + UDP-N-acetylmuramate => ADP + H+ + Phosphate + UDP-N-acetylmuramoyl-L-alanyl-D-gamma-glutamyl-meso-2,6-diaminopimelate  (cytosol)
   Genes: k79_41_66

15. N-Acetyl-D-glucosamine(anhydrous)N-Acetylmuramyl beta -1,4-N-acetylglucosaminidase
   N-Acetyl-D-glucosamine(anhydrous)N-Acetylmuramic acid + H2O => N-Acetyl-D-glucosamine + 1,6-anhydrous-N-Acetylmuramate  (cytosol)
   Genes: k79_382_56

16. N-acetylglucosamine kinase, EC 2.7.1.59
   N-Acetyl-D-glucosamine + ATP => N-Acetyl-D-glucosamine 6-phosphate + ADP + H+  (cytosol)
   Genes: k79_22_63

17. 1,6-anhydrous-N-Acetylmuramate kinase
   1,6-anhydrous-N-Acetylmuramate + ATP + H2O => N-acetylmuramate 6-phosphate + ADP + H+  (cytosol)
   Genes: k79_22_3

18. N-Acetyl-D-glucosamine(anhydrous)N-Acetylmuramyl-tripeptide beta -1,4-N-acetylglucosaminidase
   N-Acetyl-D-glucosamine(anhydrous)N-Acetylmuramyl-tripeptide + H2O => N-Acetyl-D-glucosamine + 1,6-anhydrous-N-Acetylmuramyl-tripeptide  (cytosol)
   Genes: k79_382_56

19. Anhydrous-N-Acetylmuramyl-tripeptide amidase
   1,6-anhydrous-N-Acetylmuramyl-tripeptide + H2O => L-alanine-D-glutamate-meso-2,6-diaminoheptanedioate + 1,6-anhydrous-N-Acetylmuramate  (cytosol)
   Genes: k79_237_14

20. GlcNAc-anhMurNAc tetrapeptide transport in via proton symport (periplasm)
   N-Acetyl-D-glucosamine(anhydrous)N-Acetylmuramyl-tetrapeptide [periplasm] + H+ [periplasm] => N-Acetyl-D-glucosamine(anhydrous)N-Acetylmuramyl-tetrapeptide [cytosol] + H+ [cytosol]

21. N-Acetyl-D-glucosamine(anhydrous)N-Acetylmuramyl-tetrapeptide amidase
   N-Acetyl-D-glucosamine(anhydrous)N-Acetylmuramyl-tetrapeptide + H2O => L-alanine-D-glutamate-meso-2,6-diaminoheptanedioate-D-alanine + N-Acetyl-D-glucosamine(anhydrous)N-Acetylmuramic acid  (cytosol)
   Genes: k79_237_14

22. UDP-N-acetylmuramate:L-alanyl-gamma-D-glutamyl-meso-diaminopimelate-D-alanine ligase
   L-alanine-D-glutamate-meso-2,6-diaminoheptanedioate-D-alanine + ATP + UDP-N-acetylmuramate => ADP + H+ + Phosphate + UDP-N-acetylmuramoyl-L-alanyl-D-gamma-glutamyl-meso-2,6-diaminopimelate-D-alanine  (cytosol)
   Genes: k79_41_66

23. UDP-N-acetylmuramoyl-L-alanyl-D-gamma-glutamyl-meso-2,6-diaminopimelate-D-alanine L,D-carboxypeptidase
   H2O + UDP-N-acetylmuramoyl-L-alanyl-D-gamma-glutamyl-meso-2,6-diaminopimelate-D-alanine => D-Alanine + UDP-N-acetylmuramoyl-L-alanyl-D-gamma-glutamyl-meso-2,6-diaminopimelate  (cytosol)

24. N-Acetyl-D-glucosamine(anhydrous)N-Acetylmuramyl-tetrapeptide beta -1,4-N-acetylglucosaminidase
   N-Acetyl-D-glucosamine(anhydrous)N-Acetylmuramyl-tetrapeptide + H2O => N-Acetyl-D-glucosamine + 1,6-anhydrous-N-Acetylmuramyl-tetrapeptide  (cytosol)
   Genes: k79_382_56

25. Anhydrous-N-Acetylmuramyl-tetrapeptide amidase
   1,6-anhydrous-N-Acetylmuramyl-tetrapeptide + H2O => L-alanine-D-glutamate-meso-2,6-diaminoheptanedioate-D-alanine + 1,6-anhydrous-N-Acetylmuramate  (cytosol)
   Genes: k79_237_14

26. Murein D,D-endopeptidase (murein4px4p) (periplasm)
   H2O + Two disacharide linked murein units, tetrapeptide corsslinked tetrapeptide (A2pm->D-ala) (middle of chain) => Two linked disacharide tetrapeptide murein units (uncrosslinked, middle of chain)  (periplasm)
   Genes: k79_261_170 or k79_429_52

27. Murein lytic transglycosylase (murein4p4p) (periplasm)
   Two linked disacharide tetrapeptide murein units (uncrosslinked, middle of chain) => 2 N-Acetyl-D-glucosamine(anhydrous)N-Acetylmuramyl-tetrapeptide  (periplasm)
   Genes: k79_135_9 or k79_241_59 or k79_261_167

28. Murein L,D-endopeptidase (murein5px3p) (periplasm)
   H2O + Two disacharide linked murein units, pentapeptide corsslinked tripeptide (A2pm->A2pm) (middle of chain) => Two linked disacharide pentapeptide and tripeptide murein units (uncrosslinked, middle of chain)  (periplasm)
   Genes: k79_261_170 or k79_317_27 or k79_388_1

29. Murein lytic transglycosylase (murein4p3p) (periplasm)
   Two linked disacharide tetrapeptide and tripeptide murein units (uncrosslinked, middle of chain) => N-Acetyl-D-glucosamine(anhydrous)N-Acetylmuramyl-tripeptide + N-Acetyl-D-glucosamine(anhydrous)N-Acetylmuramyl-tetrapeptide  (periplasm)
   Genes: k79_135_9 or k79_241_59 or k79_261_167

30. Murein lytic transglycosylase (murein3p3p) (periplasm)
   Two linked disacharide tripeptide murein units (uncrosslinked, middle of chain) => 2 N-Acetyl-D-glucosamine(anhydrous)N-Acetylmuramyl-tripeptide  (periplasm)
   Genes: k79_135_9 or k79_241_59 or k79_261_167

Genes: k79_429_52, k79_22_63, k79_237_14, k79_382_56, k79_382_7, k79_136_13, k79_22_3, k79_261_149, k79_261_170, k79_317_27, k79_388_1, k79_135_9, k79_241_59, k79_261_167, k79_41_66